SRR9206363.asm1 (Gibbons-Lab/2021_microbiome_course_data): Carbohydrates and related molecules
Organism: an organism or community that the file does not name
11 reactions and 9 genes.
The model file names no subsystems; reactions are grouped by the subsystem or pathway that their identifiers have in BiGG, VMH, KEGG or MetaCyc, so a group may be only a fragment of its pathway.

reaction | equation | compartment | EC | gene rule | PMID
Aldehyde dehydrogenase  aminoacetaldehyde  NAD | Aminoacetaldehyde C2H5NO + H2O + NAD+ → Glycine + 2 H+ + NADH | cytosol | - | - | -
Arabinose reductase | L-Arabinose + H+ + NADPH ⇌ L Arabinitol + NADP+ | cytosol | 1.1.1.2, 1.1.1.21 | k141_84_57 | -
Galactarate dehydratase | D Galactarate → 5 Dehydro 4 deoxy D glucarate + H2O | cytosol | 4.2.1.42 | k141_78_39 | -
5 dehydro 4 deoxyglucarate aldolase | 5 Dehydro 4 deoxy D glucarate → 2 Hydroxy 3 oxopropanoate + Pyruvate | cytosol | 4.1.2.20 | - | -
2 hydroxy 3 oxopropionate reductase  NAD | (R)-Glycerate + NAD+ ⇌ 2 Hydroxy 3 oxopropanoate + H+ + NADH | cytosol | 1.1.1.60 | - | -
Glyoxalate carboligase | 2 Glyoxylate + H+ → 2 Hydroxy 3 oxopropanoate + CO2 | cytosol | 4.1.1.47 | k141_96_13 | -
Gluconokinase | ATP + D Gluconate ⇌ 6-Phospho-D-gluconate + ADP + H+ | cytosol | 2.7.1.12 | k141_76_9 | -
Inositol catabolic reactions  lumped | 2-Inosose + ATP → ADP + Dihydroxyacetone phosphate + 2 H+ + Malonate semialdehyde | cytosol | - | k141_105_39 and k141_23_314 and k141_96_13 | -
Alpha N arabinofuranosidase | Alpha L Arabinan + 3 H2O → 3 L-Arabinose | extracellular space | - | k141_31_13 | -
B phosphoglucomutase | Beta D glucose 6 phosphate ⇌ Beta D Glucose 1 phosphate | cytosol | 5.4.2.6 | k141_82_35 | -
Succinate dehydrogenase | FADH2 [cytosol] + 2 H+ [extracellular space] + Menaquinone 7 [cytosol] → FAD [cytosol] + 2 H+ [cytosol] + Menaquinol 7 [cytosol] | several | - | k141_23_90 | -

Genes: k141_84_57, k141_78_39, k141_96_13, k141_76_9, k141_105_39, k141_23_314, k141_31_13, k141_82_35, k141_23_90